One subsystem of Path2Models BMID000000142798, a genome-scale metabolic model of Enterobacter cloacae subsp. cloacae ENHKU01: 26 reactions and 19 genes.
The model assigns no subsystems; reactions are grouped by the KEGG pathway of their KEGG reaction, so a group may be only a fragment of its pathway. Arrows are two-way because the pipeline did not curate directions.

reaction | equation | compartment | EC | gene rule | PMID
5,10-Methylenetetrahydrofolate:dUMP C-methyltransferase | (6R)-5,10-methylenetetrahydrofolate + dUMP ⇌ dTMP + dihydrofolate(2-) | intracellular | 2.1.1.45 | ECENHK_17985 | -
5,6,7,8-tetrahydrofolate:NAD+ oxidoreductase | H(+) + NADH(2-) + dihydrofolate(2-) ⇌ (6S)-5,6,7,8-tetrahydrofolate + NAD(+) | intracellular | 1.5.1.3 | ECENHK_03610 or ECENHK_09765 | -
dihydrofolate:NAD+ oxidoreductase | H(+) + NADH(2-) + folate ⇌ dihydrofolate(2-) + NAD(+) | intracellular | 1.5.1.3 | ECENHK_03610 | -
5,6,7,8-tetrahydrofolate:NADP+ oxidoreductase | H(+) + dihydrofolate(2-) + NADPH ⇌ NADP(+) + (6S)-5,6,7,8-tetrahydrofolate | intracellular | 1.5.1.3 | ECENHK_03610 or ECENHK_09765 | -
dihydrofolate:NADP+ oxidoreductase | H(+) + NADPH + folate ⇌ dihydrofolate(2-) + NADP(+) | intracellular | 1.5.1.3 | ECENHK_03610 | -
5-methyltetrahydrofolate:NADP+ oxidoreductase | H(+) + (6R)-5,10-methylenetetrahydrofolate + NADPH ⇌ 5-methyltetrahydrofolate(2-) + NADP(+) | intracellular | 1.5.1.20, 1.7.99.5 | ECENHK_21590 | -
5-Methyltetrahydrofolate:L-homocysteine S-methyltransferase | L-methionine zwitterion + (6S)-5,6,7,8-tetrahydrofolate ⇌ homocysteine zwitterion + 5-methyltetrahydrofolate(2-) | intracellular | 2.1.1.13, 2.1.1.14 | ECENHK_01290 or ECENHK_04790 or ECENHK_10600 or ECENHK_10940 or ECENHK_21245 | -
5-methyltetrahydrofolate:NAD+ oxidoreductase | H(+) + NADH(2-) + (6R)-5,10-methylenetetrahydrofolate ⇌ 5-methyltetrahydrofolate(2-) + NAD(+) | intracellular | 1.5.1.20 | ECENHK_21590 | -
5-methyltetrahydrofolate:ferredoxin oxidoreductase | 2 H(+) + 2 reduced ferredoxin + (6R)-5,10-methylenetetrahydrofolate ⇌ 2 oxidized ferredoxin + 5-methyltetrahydrofolate(2-) | intracellular | 1.5.7.1 | ECENHK_21590 | -
5,6,7,8-tetrahydrofolate:NAD+ oxidoreductase | 2 H(+) + 2 NADH(2-) + folate ⇌ (6S)-5,6,7,8-tetrahydrofolate + 2 NAD(+) | intracellular | 1.5.1.3 | ECENHK_03610 | -
5,10-methylenetetrahydrofolate:NAD+ oxidoreductase | (6R)-5,10-methylenetetrahydrofolate + NAD(+) ⇌ NADH(2-) + (6R)-5,10-methenyltetrahydrofolate | intracellular | 1.5.1.15, 1.5.1.5 | ECENHK_05525 | -
R04326 | H2O + N(1)-(5-phospho-D-ribosyl)glycinamide(1-) + (6R)-5,10-methenyltetrahydrofolate ⇌ 2 H(+) + N(2)-formyl-N(1)-(5-phospho-D-ribosyl)glycinamide(2-) + (6S)-5,6,7,8-tetrahydrofolate | intracellular | 2.1.2.2 | ECENHK_13620 or ECENHK_16265 | -
10-Formyltetrahydrofolate:5'-phosphoribosylglycinamide formyltransferase | H(+) + N(2)-formyl-N(1)-(5-phospho-D-ribosyl)glycinamide(2-) + (6S)-5,6,7,8-tetrahydrofolate ⇌ 10-formyltetrahydrofolate(2-) + N(1)-(5-phospho-D-ribosyl)glycinamide(1-) | intracellular | 2.1.2.2 | ECENHK_13620 or ECENHK_16265 or ECENHK_01260 | -
10-Formyltetrahydrofolate:5'-phosphoribosyl-5-amino-4-imidazolecarboxamide formyltransferase | 10-formyltetrahydrofolate(2-) + 5-amino-1-(5-phospho-D-ribosyl)imidazole-4-carboxamide(2-) ⇌ 5-formamido-1-(5-phospho-D-ribosyl)imidazole-4-carboxamide(2-) + (6S)-5,6,7,8-tetrahydrofolate | intracellular | 2.1.2.3 | ECENHK_01260 or ECENHK_13620 or ECENHK_16265 | -
5,10-Methylenetetrahydrofolate:glycine hydroxymethyltransferase | (6R)-5,10-methylenetetrahydrofolate + H2O + glycine ⇌ L-serine + (6S)-5,6,7,8-tetrahydrofolate | intracellular | 2.1.2.1 | ECENHK_16590 or ECENHK_18320 | -
S-aminomethyldihydrolipoylprotein:(6S)-tetrahydrofolate aminomethyltransferase (ammonia-forming) | NH4(+) + dihydrolipoylprotein + (6R)-5,10-methylenetetrahydrofolate ⇌ (6S)-5,6,7,8-tetrahydrofolate + S(8)-aminomethyldihydrolipoylprotein | intracellular | 2.1.2.10 | ECENHK_18320 or ECENHK_16590 | -
10-Formyltetrahydrofolate amidohydrolase | H2O + 10-formyltetrahydrofolate(2-) ⇌ H(+) + formate + (6S)-5,6,7,8-tetrahydrofolate | intracellular | 3.5.1.10 | ECENHK_12845 | -
Formate:tetrahydrofolate ligase (ADP-forming) | ATP + formate + (6S)-5,6,7,8-tetrahydrofolate ⇌ 10-formyltetrahydrofolate(2-) + ADP + phosphate | intracellular | 3.5.4.9, 6.3.4.3 | ECENHK_01260 or ECENHK_13620 or ECENHK_16265 | -
5,10-Methenyltetrahydrofolate 5-hydrolase (decyclizing) | H2O + (6R)-5,10-methenyltetrahydrofolate ⇌ H(+) + 10-formyltetrahydrofolate(2-) | intracellular | 3.5.4.9, 6.3.4.3 | ECENHK_05525 | -
10-Formyltetrahydrofolate:L-methionyl-tRNA N-formyltransferase | (6S)-5,6,7,8-tetrahydrofolate + N-formylmethionyl-tRNA(fMet) ⇌ 10-formyltetrahydrofolate(2-) + Met-tRNA(Met) | intracellular | 2.1.2.9 | ECENHK_20140 | -
5,6,7,8-tetrahydrofolate:NADP+ oxidoreductase | 2 H(+) + 2 NADPH + folate ⇌ 2 NADP(+) + (6S)-5,6,7,8-tetrahydrofolate | intracellular | 1.5.1.3 | ECENHK_03610 | -
5,10-methylenetetrahydrofolate:NADP+ oxidoreductase | (6R)-5,10-methylenetetrahydrofolate + NADP(+) ⇌ (6R)-5,10-methenyltetrahydrofolate + NADPH | intracellular | 1.5.1.5 | ECENHK_05525 | -
5-Formyltetrahydrofolate cyclo-ligase (ADP-forming) | H(+) + ATP + 5-Formyltetrahydrofolate ⇌ H(+) + (6R)-5,10-methenyltetrahydrofolate + ADP + phosphate | intracellular | 6.3.3.2 | ECENHK_18350 | -
S-Aminomethyldihydrolipoylprotein:(6S)-tetrahydrofolate aminomethyltransferase (ammonia-forming) | H2O + (6R)-5,10-methenyltetrahydrofolate ⇌ H(+) + 5-Formyltetrahydrofolate | intracellular | 2.1.2.10 | ECENHK_18320 | -
5-Formiminotetrahydrofolate:L-glutamate N-formiminotransferase | L-glutamate + 5-formimidoyltetrahydrofolate(2-) ⇌ N-formimidoyl-L-glutamate(1-) + (6S)-5,6,7,8-tetrahydrofolate | intracellular | 2.1.2.5, 4.3.1.4 | ECENHK_06805 | -
5,10-Methylenetetrahydrofolate:D-alanine 2-hydroxymethyltransferase | D-alanine zwitterion + (6R)-5,10-methylenetetrahydrofolate + H2O ⇌ 2-methylserine zwitterion + (6S)-5,6,7,8-tetrahydrofolate | intracellular | 2.1.2.7 | ECENHK_16590 or ECENHK_18320 | -

Subsystem: One carbon pool by folate